Propanoate metabolism in Porphyromonas gingivalis
Subsystem of 837.83 (emmamglass/reconstructor), a genome-scale metabolic model of Porphyromonas gingivalis. It holds 5 reactions and 6 genes.
The model file names no subsystems; reactions are grouped by the subsystem or pathway that their identifiers have in BiGG, VMH, KEGG or MetaCyc, so a group may be only a fragment of its pathway.
The model names genes by KEGG entries, such as pgi:PG_1151. These are probably homologs, not this organism's own genes.

reaction | equation | compartment | EC | gene rule | PMID
R02528 | 2-Oxopropanal + NADPH + H+ ⇌ Acetol + NADP | cytosol | 1.1.1.- | pgi:PG_1151 | -
Acetoacetyl-CoA:acetate CoA-transferase | Acetate + Acetoacetyl-CoA ⇌ Acetyl-CoA + Acetoacetate | cytosol | 2.8.3.-, 2.8.3.8 | pgi:PG_1066 or pgi:PG_1075 | -
ATP:propanoate phosphotransferase | Propionate + ATP ⇌ ADP + Propionyl phosphate | cytosol | 2.7.2.1, 2.7.2.15 | pgi:PG_1081 | -
PTAALT-RXN | Phosphate + Propionyl-CoA ⇌ Propionyl phosphate + CoA | cytosol | 2.3.1.-, 2.3.1.222, 2.3.1.8 | pgi:PG_1082 | -
Propanoate:CoA ligase (ADP-forming) | Propionate + ATP + CoA ⇌ ADP + Phosphate + Propionyl-CoA | cytosol | 6.2.1.13 | tsi:TSIB_0147 | -

Genes: pgi:PG_1151, pgi:PG_1066, pgi:PG_1075, pgi:PG_1082, pgi:PG_1081, tsi:TSIB_0147